# Pyrimidine metabolism - Listeria monocytogenes La111 (serotype 1/2a)
KEGG pathway lmoe00240
Organism: Listeria monocytogenes La111 (serotype 1/2a) (Prokaryotes > Bacteria > Bacilli > Listeria)
The steps and any description are KEGG's general ones. This genome's genes are matched to them by orthology.
Class: Metabolism > Nucleotide metabolism

Pyrimidine deoxyribonucleotide biosynthesis, UDP => dTTP (module M00938, complete in this genome)
Step 1: UDP => dUDP. dUDP + Thioredoxin disulfide + H2O <=> Thioredoxin + UDP (R02018, EC 1.17.4.1). Catalysed by ribonucleoside-diphosphate reductase alpha chain: BN418_2593; ribonucleoside-diphosphate reductase beta chain: BN418_2592.
Step 2: dUDP <=> dUTP. ATP + dUDP <=> ADP + dUTP (R02331, EC 2.7.4.6). Catalysed by nucleoside-diphosphate kinase: BN418_2317.
Step 3: dUTP => dUMP. dUTP + H2O <=> dUMP + Diphosphate (R02100, EC 3.6.1.23). Catalysed by dUTP diphosphatase: BN418_2024.
Step 4: dUMP => dTMP. dUMP + 5,10-Methylenetetrahydrofolate <=> Dihydrofolate + dTMP (R02101, EC 2.1.1.45). Catalysed by thymidylate synthase: BN418_2255.
Step 5: dTMP => dTDP. ATP + dTMP <=> ADP + dTDP (R02094, EC 2.7.4.9). Catalysed by dTMP kinase: BN418_3183.
Step 6: dTDP <=> dTTP. ATP + dTDP <=> ADP + dTTP (R02093, EC 2.7.4.6). Catalysed by nucleoside-diphosphate kinase: BN418_2317.

Pyrimidine ribonucleotide biosynthesis, UMP => UDP/UTP,CDP/CTP (module M00052, complete in this genome)
Step 1: UMP <=> UDP. ATP + UMP <=> ADP + UDP (R00158, EC 2.7.4.22). Catalysed by uridylate kinase: BN418_1549.
Step 2: UDP <=> UTP. ATP + UDP <=> ADP + UTP (R00156, EC 2.7.4.6). Catalysed by nucleoside-diphosphate kinase: BN418_2317.
Step 3: UTP => CTP. ATP + UTP + Ammonia <=> ADP + Orthophosphate + CTP (R00571, EC 6.3.4.2). Catalysed by CTP synthase: BN418_3027. Alternatively: ATP + UTP + L-Glutamine + H2O <=> ADP + Orthophosphate + CTP + L-Glutamate (R00573, EC 6.3.4.2). Catalysed by CTP synthase: BN418_3027.
Step 4: CTP <=> CDP. ATP + CDP <=> ADP + CTP (R00570, EC 2.7.4.6). Catalysed by nucleoside-diphosphate kinase: BN418_2317.

Deoxyribonucleotide biosynthesis, ADP/GDP/CDP/UDP => dATP/dGTP/dCTP/dUTP (module M00053, complete in this genome)
Step 1: ADP => dADP. dADP + Thioredoxin disulfide + H2O <=> Thioredoxin + ADP (R02017, EC 1.17.4.1). Catalysed by ribonucleoside-diphosphate reductase alpha chain: BN418_2593; ribonucleoside-diphosphate reductase beta chain: BN418_2592.
Step 2: dADP => dATP. ATP + dADP <=> ADP + dATP (R01137, EC 2.7.4.6). Catalysed by nucleoside-diphosphate kinase: BN418_2317.
Step 3: New starting compound: GDP => dGDP. dGDP + Thioredoxin disulfide + H2O <=> GDP + Thioredoxin (R02019, EC 1.17.4.1). Catalysed by ribonucleoside-diphosphate reductase alpha chain: BN418_2593; ribonucleoside-diphosphate reductase beta chain: BN418_2592.
Step 4: dGDP => dGTP. ATP + dGDP <=> ADP + dGTP (R01857, EC 2.7.4.6). Catalysed by nucleoside-diphosphate kinase: BN418_2317.
Step 5: New starting compound: CDP => dCDP. dCDP + Thioredoxin disulfide + H2O <=> Thioredoxin + CDP (R02024, EC 1.17.4.1). Catalysed by ribonucleoside-diphosphate reductase alpha chain: BN418_2593; ribonucleoside-diphosphate reductase beta chain: BN418_2592.
Step 6: dCDP <=> dCTP. ATP + dCDP <=> ADP + dCTP (R02326, EC 2.7.4.6). Catalysed by nucleoside-diphosphate kinase: BN418_2317.
Step 7: New starting compound: UDP => dUDP. Reaction R02018 (BN418_2593, BN418_2592), as in step 1 of module M00938.
Step 8: dUDP <=> dUTP. Reaction R02331 (BN418_2317), as in step 2 of module M00938.

De novo pyrimidine biosynthesis, glutamine (+ PRPP) => UMP (module M00051, partly present)
Step 1: L-Glutamine => Carbamoyl phosphate. 2 ATP + L-Glutamine + HCO3- + H2O <=> 2 ADP + Orthophosphate + L-Glutamate + Carbamoyl phosphate (R00575, EC 6.3.5.5). Catalysed by carbamoyl-phosphate synthase large subunit: BN418_2207; carbamoyl-phosphate synthase small subunit: BN418_2208.
Step 2: Carbamoyl phosphate => N-Carbamoyl-L-aspartate. Reaction R01397. No gene is listed for this step.
Step 3: N-Carbamoyl-L-aspartate <=> (S)-Dihydroorotate. (S)-Dihydroorotate + H2O <=> N-Carbamoyl-L-aspartate (R01993, EC 3.5.2.3). Catalysed by dihydroorotase: BN418_2209.
Step 4: (S)-Dihydroorotate <=> Orotate. (S)-Dihydroorotate + NAD+ <=> Orotate + H+ + NADH (R01869, EC 1.3.1.14). Catalysed by dihydroorotate dehydrogenase electron transfer subunit: BN418_2206; dihydroorotate dehydrogenase (NAD+) catalytic subunit: BN418_2205.
Step 5: Orotate + 5-Phospho-alpha-D-ribose 1-diphosphate <=> Orotidine 5'-phosphate. Orotidine 5'-phosphate + Diphosphate <=> Orotate + 5-Phospho-alpha-D-ribose 1-diphosphate (R01870, EC 2.4.2.10). Catalysed by orotate phosphoribosyltransferase: BN418_2203.
Step 6: Orotidine 5'-phosphate => UMP. Orotidine 5'-phosphate <=> UMP + CO2 (R00965, EC 4.1.1.23). Catalysed by orotidine-5'-phosphate decarboxylase: BN418_2204.

Further reactions
Uracil => UMP. UMP + Diphosphate <=> Uracil + 5-Phospho-alpha-D-ribose 1-diphosphate (R00966, EC 2.4.2.9). Catalysed by uracil phosphoribosyltransferase: BN418_3003; pyrimidine operon attenuation protein / uracil phosphoribosyltransferase: BN418_2214.
Uridine => UMP. ATP + Uridine <=> ADP + UMP (R00964, EC 2.7.1.48). Catalysed by uridine kinase: BN418_1759.
Uracil <=> Pseudouridine 5'-phosphate. Uracil + D-Ribose 5-phosphate <=> Pseudouridine 5'-phosphate + H2O (R01055, EC 4.2.1.70). Catalysed by pseudouridylate synthase: BN418_2765.
Uridine => UMP. UTP + Uridine <=> UDP + UMP (R00967). Catalysed by uridine kinase: BN418_1759.
Uridine => UMP. GTP + Uridine <=> GDP + UMP (R00968, EC 2.7.1.48). Catalysed by uridine kinase: BN418_1759.
Uridine => UMP. ITP + Uridine <=> IDP + UMP (R00970). Catalysed by uridine kinase: BN418_1759.
Uridine <=> Uracil. Uridine + Orthophosphate <=> Uracil + alpha-D-Ribose 1-phosphate (R01876, EC 2.4.2.2). Catalysed by pyrimidine-nucleoside phosphorylase: BN418_2391.
Uridine => UMP. dGTP + Uridine <=> dGDP + UMP (R01880). Catalysed by uridine kinase: BN418_1759.
Uridine => UMP. dTTP + Uridine <=> dTDP + UMP (R02097). Catalysed by uridine kinase: BN418_1759.
Uridine => UMP. dCTP + Uridine <=> dCDP + UMP (R02327). Catalysed by uridine kinase: BN418_1759.
Uridine => UMP. dUTP + Uridine <=> dUDP + UMP (R02332). Catalysed by uridine kinase: BN418_1759.
dUMP => dUDP. ATP + dUMP <=> ADP + dUDP (R02098, EC 2.7.4.9). Catalysed by dTMP kinase: BN418_3183.
Deoxyuridine <=> Uracil. Deoxyuridine + Orthophosphate <=> Uracil + 2-Deoxy-D-ribose 1-phosphate (R02484, EC 2.4.2.2). Catalysed by pyrimidine-nucleoside phosphorylase: BN418_2391.
Thymidine <=> Thymine + 2-Deoxy-D-ribose 1-phosphate. Thymidine + Orthophosphate <=> Thymine + 2-Deoxy-D-ribose 1-phosphate (R01570, EC 2.4.2.2). Catalysed by pyrimidine-nucleoside phosphorylase: BN418_2391.
UTP => dUTP. UTP + Formate <=> dUTP + CO2 + H2O (R11635, EC 1.1.98.6). Catalysed by ribonucleoside-triphosphate reductase (formate): BN418_0315, BN418_0316.
Cytosine <=> Cytidine. Cytidine + Orthophosphate <=> Cytosine + alpha-D-Ribose 1-phosphate (R02296, EC 2.4.2.2). Catalysed by pyrimidine-nucleoside phosphorylase: BN418_2391.
Cytidine => CMP. ATP + Cytidine <=> ADP + CMP (R00513, EC 2.7.1.48). Catalysed by uridine kinase: BN418_1759.
Cytidine => CMP. UTP + Cytidine <=> UDP + CMP (R00516). Catalysed by uridine kinase: BN418_1759.
CMP <=> CDP. ATP + CMP <=> ADP + CDP (R00512, EC 2.7.4.25). Catalysed by CMP/dCMP kinase: BN418_2328.
dCMP => dUMP. dCMP + H2O <=> dUMP + Ammonia (R01663, EC 3.5.4.12). Catalysed by dCMP deaminase: BN418_1744.
dCMP <=> dCDP. ATP + dCMP <=> ADP + dCDP (R01665, EC 2.7.4.25). Catalysed by CMP/dCMP kinase: BN418_2328.
2'-Deoxy-5-hydroxymethylcytidine-5'-diphosphate => 2'-Deoxy-5-hydroxymethylcytidine-5'-triphosphate. 2'-Deoxy-5-hydroxymethylcytidine-5'-diphosphate + ATP <=> 2'-Deoxy-5-hydroxymethylcytidine-5'-triphosphate + ADP (R00139, EC 2.7.4.6). Catalysed by nucleoside-diphosphate kinase: BN418_2317.
Deoxycytidine => Deoxyuridine. Deoxycytidine + H2O <=> Deoxyuridine + Ammonia (R02485, EC 3.5.4.5). Catalysed by cytidine deaminase: BN418_1719.
Cytidine => CMP. GTP + Cytidine <=> GDP + CMP (R00517, EC 2.7.1.48). Catalysed by uridine kinase: BN418_1759.
Cytidine => CMP. dATP + Cytidine <=> dADP + CMP (R01548). Catalysed by uridine kinase: BN418_1759.
Cytidine => Uridine. Cytidine + H2O <=> Uridine + Ammonia (R01878, EC 3.5.4.5). Catalysed by cytidine deaminase: BN418_1719.
Cytidine => CMP. dGTP + Cytidine <=> dGDP + CMP (R02091). Catalysed by uridine kinase: BN418_1759.
Cytidine => CMP. dCTP + Cytidine <=> dCDP + CMP (R02371). Catalysed by uridine kinase: BN418_1759.
Cytidine => CMP. dUTP + Cytidine <=> dUDP + CMP (R02372). Catalysed by uridine kinase: BN418_1759.
CTP => dCTP. CTP + Formate <=> dCTP + CO2 + H2O (R11636, EC 1.1.98.6). Catalysed by ribonucleoside-triphosphate reductase (formate): BN418_0315, BN418_0316.
2',3'-Cyclic UMP => 3'-UMP. 2',3'-Cyclic UMP + H2O <=> 3'-UMP (R03538, EC 3.1.4.16). Catalysed by 2',3'-cyclic-nucleotide 2'-phosphodiesterase: BN418_1647.
2',3'-Cyclic CMP => 3'-CMP. 2',3'-Cyclic CMP + H2O <=> 3'-CMP (R03929, EC 3.1.4.16). Catalysed by 2',3'-cyclic-nucleotide 2'-phosphodiesterase: BN418_1647.

Modules complete in this genome
Pyrimidine ribonucleotide biosynthesis, UMP => UDP/UTP,CDP/CTP (M00052)
Deoxyribonucleotide biosynthesis, ADP/GDP/CDP/UDP => dATP/dGTP/dCTP/dUTP (M00053)
Pyrimidine deoxyribonucleotide biosynthesis, UDP => dTTP (M00938)
